Naphthalene degradation in Tropheryma whipplei TW08/27
Subsystem of Tropheryma_whipplei_TW08/27_SEED_model (emmamglass/reconstructor), a genome-scale metabolic model of Tropheryma whipplei TW08/27. It holds 7 reactions and 2 genes.
The model file names no subsystems; reactions are grouped by the subsystem or pathway that their identifiers have in BiGG, VMH, KEGG or MetaCyc, so a group may be only a fragment of its pathway.

1. rxn04723 (rxn04723_c0), EC 1.2.1.-
   H2O + NAD + 3-Methylsalicylaldehyde <-> NADH + 2 H+ + 3-Methylsalicylate  (cytosol_0)
   Genes: fig|218496.4.peg.880

2. 2 naphthylmethanol NAD plus oxidoreductase (rxn04736_c0), EC 1.1.1.1
   NAD + (2-Naphthyl)methanol <-> NADH + H+ + 2-Naphthaldehyde  (cytosol_0)
   Genes: fig|218496.4.peg.513

3. rxn04737 (rxn04737_c0), EC 1.2.1.-
   H2O + NAD + 2-Naphthaldehyde <-> NADH + 2 H+ + 2-Naphthoic acid  (cytosol_0)
   Genes: fig|218496.4.peg.880

4. salicylaldehyde:NAD+ oxidoreductase (rxn02107_c0), EC 1.2.1.-, 1.2.1.65
   H2O + NAD + Salicylaldehyde <-> NADH + 2 H+ + SALC  (cytosol_0)
   Genes: fig|218496.4.peg.880

5. 1 hydroxymethylnaphthalene NAD plus oxidoreductase (rxn04726_c0), EC 1.1.1.1
   NAD + 1-Naphthalenemethanol <-> NADH + H+ + 1-Naphthaldehyde  (cytosol_0)
   Genes: fig|218496.4.peg.513

6. rxn04727 (rxn04727_c0), EC 1.2.1.-
   H2O + NAD + 1-Naphthaldehyde <-> NADH + 2 H+ + 1-Naphthoic acid  (cytosol_0)
   Genes: fig|218496.4.peg.880

7. rxn04744 (rxn04744_c0), EC 1.2.1.-
   H2O + NAD + 4-Hydroxymethylsalicylaldehyde <-> NADH + 2 H+ + 4-Hydroxymethylsalicylate  (cytosol_0)
   Genes: fig|218496.4.peg.880

Genes: fig|218496.4.peg.880, fig|218496.4.peg.513